Tyrosine metabolism in Staphylococcus epidermidis VCU123
Subsystem of AGORA2 Staphylococcus epidermidis VCU123, a genome-scale metabolic model of Staphylococcus epidermidis VCU123, version 2.01. It holds 7 reactions and 12 genes.

reaction | equation | compartment | EC | gene rule | PMID
3, 4-Dihydroxyphenylethyleneglycol:NAD+ Oxidoreductase | 3,4-Dihydroxymandelaldehyde + H+ + NADH ⇌ 3,4-Dihydroxyphenylethyleneglycol + NAD+ | cytosol | 1.1.1.1 | SEVCU123_RS02840 or WP_001832329.1 or SEVCU123_RS00235 | -
2-oxo-hept-3-ene-1,7-dioate hydratase | 2-Oxohept-3-ene-1,7-dioate + H2O → 2,4-Dihydroxyhept-2-enedioate | cytosol | 4.2.1.- | SEVCU123_RS04690 | -
prephenate dehydrogenase | NAD+ + Prephenate → 3-(4-hydroxyphenyl)pyruvate + CO2 + NADH | cytosol | 1.3.1.12 | 904340.3.2074_15.peg | -
4-Hydroxyphenylpyruvate:oxygen oxidoreductase (decarboxylating) | 2 3-(4-hydroxyphenyl)pyruvate + O2 → 2 4-hydroxyphenylacetate + 2 CO2 | cytosol | - | EQW00_RS02175 | -
Tyrosine Transaminase | 2-Oxoglutarate + L-tyrosine ⇌ 3-(4-hydroxyphenyl)pyruvate + L-glutamate | cytosol | 2.6.1.1, 2.6.1.5, 2.6.1.57, 2.6.1.9 | 904340.3.811_21.peg or 904340.3.812_21.peg | -
PrephenateNADP+ oxidoreductase(decarboxylating) | NADP+ + Prephenate → 3-(4-hydroxyphenyl)pyruvate + CO2 + NADPH | cytosol | 1.3.1.13 | SEVCU123_RS01380 or EQW00_RS07430 | -
ATP:[protein]-L-tyrosine O-phosphotransferase (receptor-type) | ATP + H+ + Protein tyrosine ⇌ Protein Tyrosine Phosphate + ADP | cytosol | - | WP_002470294.1 or WP_002495230.1 | -

Genes: SEVCU123_RS02840, WP_001832329.1, SEVCU123_RS00235, EQW00_RS02175, SEVCU123_RS04690, 904340.3.2074_15.peg, SEVCU123_RS01380, EQW00_RS07430, WP_002470294.1, WP_002495230.1, 904340.3.811_21.peg, 904340.3.812_21.peg